Histidine metabolism in Gluconobacter oxydans 621H
Subsystem of EMBL GEMs Gluconobacter oxydans 621H, a genome-scale metabolic model of Gluconobacter oxydans 621H. It holds 15 reactions and 18 genes.
The model file names no subsystems; reactions are grouped by the subsystem or pathway that their identifiers have in BiGG, VMH, KEGG or MetaCyc, so a group may be only a fragment of its pathway.

- ATP + Alpha-D-Ribose 5-phosphate <=> AMP + H+ + 5-Phospho-alpha-D-ribose 1-diphosphate in the cytosol. Phosphoribosylpyrophosphate synthetase (EC 2.7.6.1), encoded by WP_011252531.1.
- ATP + 5-Phospho-alpha-D-ribose 1-diphosphate => Diphosphate + 1-(5-Phosphoribosyl)-ATP in the cytosol. ATP phosphoribosyltransferase (EC 2.4.2.17), encoded by WP_011252556.1.
- H2O + 1-(5-Phosphoribosyl)-ATP => H+ + Diphosphate + 1-(5-Phosphoribosyl)-AMP in the cytosol. Phosphoribosyl-ATP pyrophosphatase (EC 3.6.1.31), encoded by WP_011252065.1 or WP_024716786.1.
- H2O + 1-(5-Phosphoribosyl)-AMP => 1-(5-Phosphoribosyl)-5-[(5-phosphoribosylamino)methylideneamino]imidazole-4-carboxamide in the cytosol. Phosphoribosyl-AMP cyclohydrolase (EC 3.5.4.19), encoded by WP_024716786.1.
- 1-(5-Phosphoribosyl)-5-[(5-phosphoribosylamino)methylideneamino]imidazole-4-carboxamide <=> 5-[(5-phospho-1-deoxyribulos-1-ylamino)methylideneamino]-1-(5-phosphoribosyl)imidazole-4-carboxamide in the cytosol. 1-(5-phosphoribosyl)-5-[(5-phosphoribosylamino)methylideneamino)imidazole-4-carboxamide isomerase (EC 5.3.1.16), encoded by WP_080504726.1.
- L-Glutamine + 5-[(5-phospho-1-deoxyribulos-1-ylamino)methylideneamino]-1-(5-phosphoribosyl)imidazole-4-carboxamide => 5-Amino-1-(5-Phospho-D-ribosyl)imidazole-4-carboxamide + D-erythro-1-(Imidazol-4-yl)glycerol 3-phosphate + L-Glutamate + H+ in the cytosol. Imidazole-glycerol-3-phosphate synthase (EC 4.1.3.-), encoded by WP_011252064.1 or (WP_011252062.1 and WP_011252064.1).
- D-erythro-1-(Imidazol-4-yl)glycerol 3-phosphate => H2O + 3-(Imidazol-4-yl)-2-oxopropyl phosphate in the cytosol. Imidazoleglycerol-phosphate dehydratase (EC 4.2.1.19), encoded by WP_011252060.1.
- L-Glutamate + 3-(Imidazol-4-yl)-2-oxopropyl phosphate => 2-Oxoglutarate + L-Histidinol phosphate in the cytosol. Histidinol-phosphate transaminase (EC 2.6.1.9), encoded by WP_011253222.1 or WP_011253760.1 or WP_034954212.1.
- H2O + L-Histidinol phosphate => L-Histidinol + Phosphate in the cytosol. Histidinol-phosphatase (EC 3.1.3.15), encoded by WP_011251823.1.
- H2O + L-Histidinol + 2 NAD+ => 3 H+ + L-Histidine + 2 NADH in the cytosol. Histidinol dehydrogenase (EC 1.1.1.23), encoded by WP_011252557.1.
- L-Histidine => Ammonium + Urocanate in the cytosol. Histidase r (EC 4.3.1.3), encoded by WP_011252720.1.
- H2O + Urocanate => 4-Imidazolone-5-propanoate in the cytosol. Urocanase (EC 4.2.1.49), encoded by WP_011252719.1.
- H2O + 4-Imidazolone-5-propanoate => H+ + N-Formimidoyl-L-glutamate in the cytosol. Imidazolonepropionase (EC 3.5.2.7), encoded by WP_011252716.1.
- 2 H+ + H2O + N-Formimidoyl-L-glutamate => Ammonia + N-Formyl-L-glutamate in the cytosol. FORGLUIH (EC 3.5.3.13), encoded by WP_011252717.1.
- H2O + N-Formyl-L-glutamate => Formate + L-Glutamate + 2 H+ in the cytosol. N-Formyl-L-glutamate amidohydrolase (EC 3.5.1.68), encoded by WP_011252718.1.